# Degradation of aromatic compounds - Acinetobacter gyllenbergii
KEGG pathway agyl01220
Organism: Acinetobacter gyllenbergii (Prokaryotes > Bacteria > other Gammaproteobacteria > Acinetobacter)
The steps and any description are KEGG's general ones. This genome's genes are matched to them by orthology.
Class: Pathway map

Microorganisms are known to be capable of degrading diverse chemical substances including man-made chemicals in the environment that are mostly aromatic compounds. This diagram illustrates combination patterns of reaction modules for biodegradation of aromatic compounds, consisting of three main types of ring dihydroxylation modules, followed by meta- or ortho-cleavage modules, together with an optional preprocessing module for converting methyl group to carboxyl group on the aromatic ring.

## Benzoate degradation, benzoate => catechol / methylbenzoate => methylcatechol (module M00551, complete in this genome)
1) Benzoate => (1R,6S)-1,6-Dihydroxycyclohexa-2,4-diene-1-carboxylate. Benzoate + NADH + H+ + Oxygen <=> (1R,6S)-1,6-Dihydroxycyclohexa-2,4-diene-1-carboxylate + NAD+ (R05621, EC 1.14.12.10). Catalysed by benzoate/toluate 1,2-dioxygenase subunit alpha: benA (FPL18_02690); benzoate/toluate 1,2-dioxygenase subunit beta: benB (FPL18_02695); benzoate/toluate 1,2-dioxygenase reductase component: FPL18_02700.
2) (1R,6S)-1,6-Dihydroxycyclohexa-2,4-diene-1-carboxylate => Catechol. (1R,6S)-1,6-Dihydroxycyclohexa-2,4-diene-1-carboxylate + NAD+ <=> Catechol + NADH + CO2 + H+ (R00813, EC 1.3.1.25). Catalysed by dihydroxycyclohexadiene carboxylate dehydrogenase: FPL18_02705.
3) New starting compound: Toluate => cis-1,2-Dihydroxy-4-methylcyclohexa-3,5-diene-1-carboxylate. Toluate + Oxygen + NADH + H+ <=> cis-1,2-Dihydroxy-4-methylcyclohexa-3,5-diene-1-carboxylate + NAD+ (R05290, EC 1.14.12.-). Catalysed by benzoate/toluate 1,2-dioxygenase subunit alpha: benA; benzoate/toluate 1,2-dioxygenase subunit beta: benB; benzoate/toluate 1,2-dioxygenase reductase component: FPL18_02700.
4) cis-1,2-Dihydroxy-4-methylcyclohexa-3,5-diene-1-carboxylate => 4-Methylcatechol. cis-1,2-Dihydroxy-4-methylcyclohexa-3,5-diene-1-carboxylate + NAD+ <=> 4-Methylcatechol + CO2 + NADH + H+ (R05292, EC 1.3.1.67). Catalysed by dihydroxycyclohexadiene carboxylate dehydrogenase: FPL18_02705.
5) New starting compound: o-Toluate => 1,2-Dihydroxy-6-methylcyclohexa-3,5-dienecarboxylate. o-Toluate + Oxygen + NADH + H+ <=> 1,2-Dihydroxy-6-methylcyclohexa-3,5-dienecarboxylate + NAD+ (R05428, EC 1.14.12.-). Catalysed by benzoate/toluate 1,2-dioxygenase subunit alpha: benA; benzoate/toluate 1,2-dioxygenase subunit beta: benB; benzoate/toluate 1,2-dioxygenase reductase component: FPL18_02700.
6) 1,2-Dihydroxy-6-methylcyclohexa-3,5-dienecarboxylate => 2,3-Dihydroxytoluene. 1,2-Dihydroxy-6-methylcyclohexa-3,5-dienecarboxylate + NAD+ <=> 2,3-Dihydroxytoluene + NADH + CO2 + H+ (R05314, EC 1.3.1.68). Catalysed by dihydroxycyclohexadiene carboxylate dehydrogenase: FPL18_02705.
7) New starting compound: m-Methylbenzoate => 1,6-Dihydroxy-5-methylcyclohexa-2,4-dienecarboxylate. m-Methylbenzoate + NADH + Oxygen + H+ <=> 1,6-Dihydroxy-5-methylcyclohexa-2,4-dienecarboxylate + NAD+ (R05665, EC 1.14.12.-). Catalysed by benzoate/toluate 1,2-dioxygenase subunit alpha: benA; benzoate/toluate 1,2-dioxygenase subunit beta: benB; benzoate/toluate 1,2-dioxygenase reductase component: FPL18_02700.
8) 1,6-Dihydroxy-5-methylcyclohexa-2,4-dienecarboxylate => 2,3-Dihydroxytoluene. 1,6-Dihydroxy-5-methylcyclohexa-2,4-dienecarboxylate + NAD+ <=> 2,3-Dihydroxytoluene + CO2 + NADH + H+ (R05309, EC 1.3.1.-). Catalysed by dihydroxycyclohexadiene carboxylate dehydrogenase: FPL18_02705.

## Catechol ortho-cleavage, catechol => 3-oxoadipate (module M00568, complete in this genome)
1) Catechol => cis,cis-Muconate. Catechol + Oxygen <=> cis,cis-Muconate (R00817, EC 1.13.11.1). Catalysed by catechol 1,2-dioxygenase: catA (FPL18_01440).
2) cis,cis-Muconate <=> (S)-5-Oxo-2,5-dihydrofuran-2-acetate (R06989, EC 5.5.1.1). Catalysed by muconate cycloisomerase: FPL18_01430.
3) (S)-5-Oxo-2,5-dihydrofuran-2-acetate <=> 2-Oxo-2,3-dihydrofuran-5-acetate (R06990, EC 5.3.3.4). Catalysed by muconolactone D-isomerase: catC (FPL18_01435).
4) 2-Oxo-2,3-dihydrofuran-5-acetate => 3-Oxoadipate. 2-Oxo-2,3-dihydrofuran-5-acetate + H2O <=> 3-Oxoadipate (R02991, EC 3.1.1.24). Catalysed by 3-oxoadipate enol-lactonase: pcaD (FPL18_01460), pcaD (FPL18_19130).

## Xylene degradation, xylene => methylbenzoate (module M00537, partly present)
1) p-Xylene => 4-Methylbenzyl alcohol. Reaction R05288. No gene is listed for this step.
2) 4-Methylbenzyl alcohol => p-Tolualdehyde. 4-Methylbenzyl alcohol + NAD+ <=> p-Tolualdehyde + NADH + H+ (R05282, EC 1.1.1.90). Catalysed by aryl-alcohol dehydrogenase: FPL18_15815.
3) p-Tolualdehyde => Toluate. p-Tolualdehyde + NADP+ + H2O <=> Toluate + NADPH + H+ (R05289, EC 1.2.1.28). Catalysed by benzaldehyde dehydrogenase (NAD): FPL18_15810.
4) New starting compound: o-Xylene => 2-Methylbenzyl alcohol. Reaction R05442. No gene is listed for this step.
5) 2-Methylbenzyl alcohol => 2-Methylbenzaldehyde. 2-Methylbenzyl alcohol + NAD+ <=> 2-Methylbenzaldehyde + NADH + H+ (R05348, EC 1.1.1.90). Catalysed by aryl-alcohol dehydrogenase: FPL18_15815.
6) 2-Methylbenzaldehyde => o-Toluate. 2-Methylbenzaldehyde + NADP+ + H2O <=> o-Toluate + NADPH + H+ (R05663, EC 1.2.1.28). Catalysed by benzaldehyde dehydrogenase (NAD): FPL18_15810.
7) New starting compound: m-Xylene => 3-Methylbenzyl alcohol. Reaction R05443. No gene is listed for this step.
8) 3-Methylbenzyl alcohol => 3-Methylbenzaldehyde. 3-Methylbenzyl alcohol + NAD+ <=> 3-Methylbenzaldehyde + NADH + H+ (R05347, EC 1.1.1.90). Catalysed by aryl-alcohol dehydrogenase: FPL18_15815.
9) 3-Methylbenzaldehyde => m-Methylbenzoate. 3-Methylbenzaldehyde + NADP+ + H2O <=> m-Methylbenzoate + NADPH + H+ (R05664, EC 1.2.1.28). Catalysed by benzaldehyde dehydrogenase (NAD): FPL18_15810.

## Toluene degradation, toluene => benzoate (module M00538, partly present)
1) Toluene => Benzyl alcohol. Reaction R02550. No gene is listed for this step.
2) Benzyl alcohol => Benzaldehyde. Benzyl alcohol + NAD+ <=> Benzaldehyde + NADH + H+ (R01763, EC 1.1.1.90). Catalysed by aryl-alcohol dehydrogenase: FPL18_15815.
3) Benzaldehyde => Benzoate. Benzaldehyde + NAD+ + H2O <=> Benzoate + NADH + H+ (R01419, EC 1.2.1.28). Catalysed by benzaldehyde dehydrogenase (NAD): FPL18_15810.

## Further reactions
trans-Cinnamate => cis-3-(3-Carboxyethenyl)-3,5-cyclohexadiene-1,2-diol. trans-Cinnamate + Oxygen + NADH + H+ <=> cis-3-(3-Carboxyethenyl)-3,5-cyclohexadiene-1,2-diol + NAD+ (R06783, EC 1.14.12.19). Catalysed by 3-phenylpropionate/trans-cinnamate dioxygenase ferredoxin reductase component: FPL18_13930.
5-Carboxymethyl-2-hydroxymuconate <=> 5-Carboxy-2-oxohept-3-enedioate (R04379, EC 5.3.3.10). Catalysed by 5-carboxymethyl-2-hydroxymuconate isomerase: FPL18_00025.
4-Methylcatechol => 3-Methyl-cis,cis-hexadienedioate. 4-Methylcatechol + Oxygen <=> 3-Methyl-cis,cis-hexadienedioate (R05299, EC 1.13.11.1). Catalysed by catechol 1,2-dioxygenase: catA.
3-Methyl-cis,cis-hexadienedioate <=> 3-Methylmuconolactone (R09229, EC 5.5.1.1). Catalysed by muconate cycloisomerase: FPL18_01430.
Toluate => cis-1,2-Dihydroxy-4-methylcyclohexa-3,5-diene-1-carboxylate. Toluate + Oxygen + NADPH + H+ <=> cis-1,2-Dihydroxy-4-methylcyclohexa-3,5-diene-1-carboxylate + NADP+ (R05291, EC 1.14.12.-). Catalysed by benzoate/toluate 1,2-dioxygenase subunit alpha: benA; benzoate/toluate 1,2-dioxygenase subunit beta: benB; benzoate/toluate 1,2-dioxygenase reductase component: FPL18_02700.
cis-1,2-Dihydroxy-4-methylcyclohexa-3,5-diene-1-carboxylate => 4-Methylcatechol. cis-1,2-Dihydroxy-4-methylcyclohexa-3,5-diene-1-carboxylate + NADP+ <=> 4-Methylcatechol + CO2 + NADPH + H+ (R05293, EC 1.3.1.67). Catalysed by dihydroxycyclohexadiene carboxylate dehydrogenase: FPL18_02705.
3,4-Dihydroxybenzoate => 3-Carboxy-cis,cis-muconate. 3,4-Dihydroxybenzoate + Oxygen <=> 3-Carboxy-cis,cis-muconate (R01631, EC 1.13.11.3). Catalysed by protocatechuate 3,4-dioxygenase, alpha subunit: pcaG (FPL18_19110); protocatechuate 3,4-dioxygenase, beta subunit: pcaH (FPL18_19115).
3-Carboxy-cis,cis-muconate => 2-Carboxy-2,5-dihydro-5-oxofuran-2-acetate. 2-Carboxy-2,5-dihydro-5-oxofuran-2-acetate <=> 3-Carboxy-cis,cis-muconate (R03307, EC 5.5.1.2). Catalysed by 3-carboxy-cis,cis-muconate cycloisomerase: FPL18_19135.
2-Carboxy-2,5-dihydro-5-oxofuran-2-acetate => 2-Oxo-2,3-dihydrofuran-5-acetate. 2-Carboxy-2,5-dihydro-5-oxofuran-2-acetate <=> 2-Oxo-2,3-dihydrofuran-5-acetate + CO2 (R03470, EC 4.1.1.44). Catalysed by 4-carboxymuconolactone decarboxylase: FPL18_03970, pcaC (FPL18_19120).
4-Hydroxybenzoate => 3,4-Dihydroxybenzoate. 4-Hydroxybenzoate + Oxygen + NADPH + H+ <=> 3,4-Dihydroxybenzoate + NADP+ + H2O (R01298, EC 1.14.13.2). Catalysed by p-hydroxybenzoate 3-monooxygenase: pobA (FPL18_15825).
Benzoate => (1R,6S)-1,6-Dihydroxycyclohexa-2,4-diene-1-carboxylate. Benzoate + NADPH + H+ + Oxygen <=> (1R,6S)-1,6-Dihydroxycyclohexa-2,4-diene-1-carboxylate + NADP+ (R05622, EC 1.14.12.10). Catalysed by benzoate/toluate 1,2-dioxygenase subunit alpha: benA; benzoate/toluate 1,2-dioxygenase subunit beta: benB; benzoate/toluate 1,2-dioxygenase reductase component: FPL18_02700.
3-Hydroxybenzaldehyde => 3-Hydroxybenzoate. 3-Hydroxybenzaldehyde + NAD+ + H2O <=> 3-Hydroxybenzoate + NADH + H+ (R07667, EC 1.2.1.28). Catalysed by benzaldehyde dehydrogenase (NAD): FPL18_15810.
Phenylpropanoate => cis-3-(Carboxy-ethyl)-3,5-cyclo-hexadiene-1,2-diol. Phenylpropanoate + Oxygen + NADH + H+ <=> cis-3-(Carboxy-ethyl)-3,5-cyclo-hexadiene-1,2-diol + NAD+ (R06782, EC 1.14.12.19). Catalysed by 3-phenylpropionate/trans-cinnamate dioxygenase ferredoxin reductase component: FPL18_13930.
1-Hydroxymethylnaphthalene => 1-Naphthaldehyde. 1-Hydroxymethylnaphthalene + NAD+ <=> 1-Naphthaldehyde + NADH + H+ (R06917, EC 1.1.1.1). Catalysed by S-(hydroxymethyl)glutathione dehydrogenase / alcohol dehydrogenase: FPL18_16885.
(2-Naphthyl)methanol => 2-Naphthaldehyde. (2-Naphthyl)methanol + NAD+ <=> 2-Naphthaldehyde + NADH + H+ (R06927, EC 1.1.1.1). Catalysed by S-(hydroxymethyl)glutathione dehydrogenase / alcohol dehydrogenase: FPL18_16885.
2-Fluorobenzoate => 6-Fluorocyclohexadiene-cis,cis-1,2-diol-1-carboxylate. 2-Fluorobenzoate + NADH + H+ + Oxygen <=> 6-Fluorocyclohexadiene-cis,cis-1,2-diol-1-carboxylate + NAD+ (R08101, EC 1.14.12.10). Catalysed by benzoate/toluate 1,2-dioxygenase subunit alpha: benA; benzoate/toluate 1,2-dioxygenase subunit beta: benB; benzoate/toluate 1,2-dioxygenase reductase component: FPL18_02700.
3-Fluorobenzoate => 5-Fluorocyclohexadiene-cis,cis-1,2-diol-1-carboxylate. 3-Fluorobenzoate + NADH + H+ + Oxygen <=> 5-Fluorocyclohexadiene-cis,cis-1,2-diol-1-carboxylate + NAD+ (R08109, EC 1.14.12.10). Catalysed by benzoate/toluate 1,2-dioxygenase subunit alpha: benA; benzoate/toluate 1,2-dioxygenase subunit beta: benB; benzoate/toluate 1,2-dioxygenase reductase component: FPL18_02700.
5-Fluorocyclohexadiene-cis,cis-1,2-diol-1-carboxylate => 4-Fluorocatechol. 5-Fluorocyclohexadiene-cis,cis-1,2-diol-1-carboxylate + NAD+ <=> 4-Fluorocatechol + NADH + CO2 + H+ (R08112, EC 1.3.1.25). Catalysed by dihydroxycyclohexadiene carboxylate dehydrogenase: FPL18_02705.
4-Fluorobenzoate => 4-Fluorocyclohexadiene-cis,cis-1,2-diol-1-carboxylate. 4-Fluorobenzoate + NADH + H+ + Oxygen <=> 4-Fluorocyclohexadiene-cis,cis-1,2-diol-1-carboxylate + NAD+ (R08110, EC 1.14.12.10). Catalysed by benzoate/toluate 1,2-dioxygenase subunit alpha: benA; benzoate/toluate 1,2-dioxygenase subunit beta: benB; benzoate/toluate 1,2-dioxygenase reductase component: FPL18_02700.
4-Fluorocyclohexadiene-cis,cis-1,2-diol-1-carboxylate => 4-Fluorocatechol. 4-Fluorocyclohexadiene-cis,cis-1,2-diol-1-carboxylate + NAD+ <=> 4-Fluorocatechol + NADH + CO2 + H+ (R08113, EC 1.3.1.25). Catalysed by dihydroxycyclohexadiene carboxylate dehydrogenase: FPL18_02705.

## Modules complete in this genome
Benzoate degradation, benzoate => catechol / methylbenzoate => methylcatechol (M00551)
Catechol ortho-cleavage, catechol => 3-oxoadipate (M00568)
